Path2Models BMID000000140912: Folate biosynthesis
Organism: Dictyoglomus thermophilum (strain ATCC 35947 / DSM 3960 / H-6-12)
16 reactions and 14 genes.
The model assigns no subsystems; reactions are grouped by the KEGG pathway of their KEGG reaction, so a group may be only a fragment of its pathway. Arrows are two-way because the pipeline did not curate directions.

1. chorismate:L-glutamine aminotransferase (MNXR30623_i), EC 2.6.1.85
   chorismate(2-) + L-glutamine zwitterion ⇌ 4-amino-4-deoxychorismate(1-) + L-glutamate  (intracellular)
   Genes: DICTH_0051 or MetaCyc_GHF9_49_MONOMER or MetaCyc_GHF9_1360_MONOMER or MetaCyc_GHF9_51_MONOMER
   KEGG R01716

2. 4-amino-4-deoxychorismate pyruvate-lyase (MNXR467_i), EC 4.1.3.38
   H(+) + pyruvate + 4-aminobenzoate ⇌ 4-amino-4-deoxychorismate(1-)  (intracellular)
   Genes: MetaCyc_GHF9_1238_MONOMER
   KEGG R05553

3. Tetrahydrofolyl-[Glu](n):L-glutamate gamma-ligase (ADP-forming) (MNXR36005_i), EC 6.3.2.17
   Tetrahydrofolyl-[Glu](n) + ATP + L-glutamate ⇌ Tetrahydrofolyl-[Glu](n) + ADP + phosphate  (intracellular)
   Genes: DICTH_0596
   KEGG R04241

4. Tetrahydrofolate:L-glutamate gamma-ligase (ADP-forming) (MNXR55940_i), EC 6.3.2.17
   ATP + (6S)-5,6,7,8-tetrahydrofolate + L-glutamate ⇌ a tetrahydrofolate-glutamate + ADP + phosphate  (intracellular)
   Genes: DICTH_0596
   KEGG R00942

5. 7,8-dihydropteroate:L-glutamate ligase (ADP-forming) (MNXR32670_i), EC 6.3.2.12, 6.3.2.17
   H(+) + dihydrofolate(2-) + ADP + phosphate ⇌ ATP + L-glutamate + 7,8-dihydropteroate  (intracellular)
   Genes: DICTH_0596 or MetaCyc_GHF9_593_MONOMER
   KEGG R02237

6. 2-amino-4-hydroxy-6-hydroxymethyl-7,8-dihydropteridine-diphosphate:4-aminobenzoate 2-amino-4-hydroxydihydropteridine-6-methenyltransferase (MNXR55231_i), EC 2.5.1.15
   2-Amino-4-hydroxy-6-hydroxymethyl-7,8-dihydropteridine diphosphate + 4-aminobenzoate ⇌ diphosphate(3-) + 7,8-dihydropteroate  (intracellular)
   Genes: DICTH_0461 or MetaCyc_GHF9_459_MONOMER
   KEGG R03067

7. 2-amino-4-hydroxy-6-hydroxymethyl-7,8-dihydropteridine:4-aminobenzoate 2-amino-4-hydroxydihydropteridine-6-methenyltransferase (MNXR1587_i), EC 2.5.1.15
   H2O + 7,8-dihydropteroate ⇌ 4-aminobenzoate + 2-amino-6-(hydroxymethyl)-7,8-dihydropteridin-4-ol  (intracellular)
   Genes: DICTH_0461
   KEGG R03066

8. ATP:2-amino-4-hydroxy-6-hydroxymethyl-7,8-dihydropteridine 6'-pyrophosphotransferase (MNXR55638_i), EC 2.7.6.3
   H(+) + 2-Amino-4-hydroxy-6-hydroxymethyl-7,8-dihydropteridine diphosphate + AMP ⇌ ATP + 2-amino-6-(hydroxymethyl)-7,8-dihydropteridin-4-ol  (intracellular)
   Genes: DICTH_0462 or MetaCyc_GHF9_460_MONOMER
   KEGG R03503

9. 2-amino-4-hydroxy-6-(D-erythro-1,2,3-trihydroxypropyl)-7,8-dihydropteridine glycolaldehyde-lyase (MNXR1567_i), EC 4.1.2.25
   7,8-dihydroneopterin ⇌ glycolaldehyde + 2-amino-6-(hydroxymethyl)-7,8-dihydropteridin-4-ol  (intracellular)
   Genes: MetaCyc_GHF9_460_MONOMER
   KEGG R03504

10. R04638 (MNXR1717_i), EC 3.6.1.-, 3.6.1.n4
   H2O + 7,8-dihydroneopterin 3'-triphosphate(4-) ⇌ H(+) + diphosphate(3-) + 7,8-dihydroneopterin 3'-phosphate(2-)  (intracellular)
   KEGG R04638

11. R04621 (MNXR1716_i), EC 3.6.1.-
   phosphate + 7,8-dihydroneopterin ⇌ 7,8-dihydroneopterin 3'-phosphate(2-) + H2O  (intracellular)
   KEGG R04621

12. 5,6,7,8-tetrahydrofolate:NADP+ oxidoreductase (MNXR1561_i), EC 1.5.1.3
   H(+) + dihydrofolate(2-) + NADPH ⇌ NADP(+) + (6S)-5,6,7,8-tetrahydrofolate  (intracellular)
   KEGG R00939

13. 7-aminomethyl-7-carbaguanine:NADP+ oxidoreductase (MNXR8748_i), EC 1.7.1.13
   3 H(+) + 7-cyano-7-deazaguanine + 2 NADPH ⇌ 7-ammoniomethyl-7-deazaguanine + 2 NADP(+)  (intracellular)
   KEGG R07605

14. 2-Amino-4-hydroxy-6-(erythro-1,2,3-trihydroxypropyl) dihydropteridine triphosphate phosphohydrolase (alkaline optimum) (MNXR603_i), EC 3.1.3.1
   3 H2O + 7,8-dihydroneopterin 3'-triphosphate(4-) ⇌ 2 H(+) + 3 phosphate + 7,8-dihydroneopterin  (intracellular)
   Genes: DICTH_0398
   KEGG R04620

15. 2-amino-4-hydroxy-6-(erythro-1,2,3-trihydroxypropyl) dihydropteridine triphosphate lyase (MNXR4511_i), EC 4.2.3.12
   H(+) + triphosphate(4-) + 6-pyruvoyl-5,6,7,8-tetrahydropterin ⇌ H(+) + 7,8-dihydroneopterin 3'-triphosphate(4-)  (intracellular)
   Genes: DICTH_0459 or MetaCyc_GHF9_457_MONOMER
   KEGG R04286

16. 7,8-dihydroneopterin 3'-triphosphate acetaldehyde-lyase (6-carboxy-5,6,7,8-tetrahydropterin and triphosphate-forming) (MNXR19140_i), EC 4.1.2.50
   H(+) + H2O + 7,8-dihydroneopterin 3'-triphosphate(4-) ⇌ 2 H(+) + 6-carboxy-5,6,7,8-tetrahydropterin + triphosphate(4-) + acetaldehyde  (intracellular)
   Genes: DICTH_0459
   KEGG R09959